One subsystem of Negativibacillus_faecipullorum_corn_gapFilled_adapted (ParkinsonLab/Chicken_microbiome), a genome-scale metabolic model of an organism or community that the file does not name: 16 reactions and 37 genes.

reaction | equation | compartment | EC | gene rule | PMID
ATP phosphohydrolase (protein-secreting) | H2O + ATP -> Phosphate + H+ + ADP | cytosol | 7.6.2.2, 3.6.3.44 | (k141_1026_4451_6031 or k141_1104_8854_10596 or k141_170_1771_3543 or k141_491_535_2112 or k141_844_2615_1053) and (k141_1026_2616_4145 or k141_1104_7205_8830 or k141_1119_1906_944 or k141_1119_2885_1896 or k141_1180_490_1872 or k141_1296_416_1366 or k141_1354_1970_159 or k141_1365_1473_511 or k141_1508_6978_7718 or k141_1625_2277_1396 or k141_1625_3323_2502 or k141_170_161_1732 or k141_236_1263_373 or k141_236_2359_1343 or k141_384_2775_1969 or k141_384_3817_2873 or k141_385_903_163 or k141_471_3144_4094 or k141_510_734_2254 or k141_548_1954_575 or k141_778_4_1686) and k141_1034_453_1064 and (k141_104_946_101 or k141_1577_3887_3300 or k141_895_700_1545) and (k141_1203_1372_2388 or k141_1393_2191_3162) and (k141_1214_845_2188 or k141_1393_3976_4467 or k141_676_1_732 or k141_895_77_661) | -
Adenosine 5'-monophosphate phosphohydrolase | H2O + AMP -> Phosphate + Adenosine | cytosol | 3.1.3.5 | k141_785_944_1687 | -
Cytidine-5'-monophosphate phosphohydrolase | H2O + CMP -> Phosphate + Cytidine | cytosol | 3.1.3.5 | k141_785_944_1687 | -
Uridine 5'-monophosphate phosphohydrolase | H2O + UMP -> Phosphate + Uridine | cytosol | 3.1.3.5 | k141_785_944_1687 | -
Inosine 5'-monophosphate phosphohydrolase | H2O + IMP -> Phosphate + Inosine | cytosol | 3.1.3.5 | k141_785_944_1687 | -
Guanosine 5'-monophosphate phosphohydrolase | H2O + GMP -> Phosphate + Guanosine | cytosol | 3.1.3.5 | k141_785_944_1687 | -
Thymidylate 5'-phosphohydrolase | H2O + dTMP -> Phosphate + Thymidine | cytosol | 3.1.3.5 | k141_785_944_1687 | -
2'-Deoxycytidine 5'-monophosphate phosphohydrolase | H2O + dCMP -> Phosphate + Deoxycytidine | cytosol | 3.1.3.5 | k141_785_944_1687 | -
2'-Deoxyguanosine 5'-monophosphate phosphohydrolase | H2O + dGMP -> Phosphate + Deoxyguanosine | cytosol | 3.1.3.5 | k141_785_944_1687 | -
2'-Deoxyadenosine 5'-monophosphate phosphohydrolase | H2O + dAMP -> Phosphate + Deoxyadenosine | cytosol | 3.1.3.5 | k141_785_944_1687 | -
2'-Deoxyuridine 5'-monophosphate phosphohydrolase | H2O + dUMP -> Phosphate + Deoxyuridine | cytosol | 3.1.3.5 | k141_785_944_1687 | -
Nicotinamide ribonucleotide phosphohydrolase | H2O + Nicotinamide ribonucleotide -> Phosphate + N-Ribosylnicotinamide | cytosol | 3.1.3.5 | k141_785_944_1687 | -
Xanthosine 5'-phosphate phosphohydrolase | H2O + XMP -> Phosphate + Xanthosine | cytosol | 3.1.3.5 | k141_785_944_1687 | -
Nicotinate D-ribonucleotide phosphohydrolase | H2O + Nicotinate ribonucleotide -> Phosphate + Nicotinate D-ribonucleoside | cytosol | 3.1.3.5 | k141_785_944_1687 | -
5'-ribonucleotide phosphohydrolase | H2O + 5'-Ribonucleotide -> Phosphate + H+ + Ribonucleoside | cytosol | 3.1.3.5 | k141_785_944_1687 | -
5'-nucleotidase (dIMP) | H2O + dIMP -> Phosphate + Deoxyinosine | cytosol | 3.1.3.5 | k141_785_944_1687 | -

Genes: k141_1026_4451_6031, k141_1104_8854_10596, k141_170_1771_3543, k141_491_535_2112, k141_844_2615_1053, k141_1026_2616_4145, k141_1104_7205_8830, k141_1119_1906_944, k141_1119_2885_1896, k141_1180_490_1872, k141_1296_416_1366, k141_1354_1970_159, k141_1365_1473_511, k141_1508_6978_7718, k141_1625_2277_1396, k141_1625_3323_2502, k141_170_161_1732, k141_236_1263_373, k141_236_2359_1343, k141_384_2775_1969, k141_384_3817_2873, k141_385_903_163, k141_471_3144_4094, k141_510_734_2254, k141_548_1954_575, k141_778_4_1686, k141_1034_453_1064, k141_104_946_101, k141_1577_3887_3300, k141_895_700_1545, k141_1203_1372_2388, k141_1393_2191_3162, k141_1214_845_2188, k141_1393_3976_4467, k141_676_1_732, k141_895_77_661, k141_785_944_1687

Subsystem: UTP and CTP dephosphorylation I